Automatically generated from KEGG database (eljungqvist/eciGEL), a genome-scale metabolic model of an organism or community that the file does not name: subsystems with one or two reactions (part 2 of 2)

Glycolysis / Gluconeogenesis, Citrate cycle (TCA cycle), Pyruvate metabolism, Butanoate metabolism, Methane metabolism, Carbon fixation pathways in prokaryotes
- CoA + Pyruvate + 2 Oxidized ferredoxin => CO2 + Acetyl-CoA + H+ + 2 Reduced ferredoxin in the cytosol. pyruvate:ferredoxin 2-oxidoreductase (CoA-acetylating) (EC 1.2.7.1, 1.2.7.11), encoded by IB49_16750 or IB49_16755. Included by getKEGGModelForOrganism (using HMMs)

Citrate cycle (TCA cycle), Carbon fixation pathways in prokaryotes
- CoA + 2-Oxoglutarate + 2 Oxidized ferredoxin => CO2 + H+ + Succinyl-CoA + 2 Reduced ferredoxin in the cytosol. 2-oxoglutarate:ferredoxin oxidoreductase (decarboxylating) (EC 1.2.7.3, 1.2.7.11), encoded by IB49_16750 or IB49_16755. Included by getKEGGModelForOrganism (using HMMs)

Valine, leucine and isoleucine biosynthesis, Pyruvate metabolism
- H2O + Acetyl-CoA + 3-Methyl-2-oxobutanoic acid => CoA + H+ + alpha-Isopropylmalate in the cytosol. acetyl-CoA:3-methyl-2-oxobutanoate C-acetyltransferase (thioester-hydrolysing, carboxymethyl-forming); (EC 2.3.3.13), encoded by IB49_05170. Included by getKEGGModelForOrganism (using HMMs)

Valine, leucine and isoleucine degradation, Valine, leucine and isoleucine biosynthesis, Pantothenate and CoA biosynthesis, Glucosinolate biosynthesis
- 2-Oxoglutarate + L-Valine <=> L-Glutamate + 3-Methyl-2-oxobutanoic acid in the cytosol. L-Valine:2-oxoglutarate aminotransferase (EC 2.6.1.6, 2.6.1.42), encoded by IB49_05190. Included by getKEGGModelForOrganism (using HMMs)

Fatty acid biosynthesis, Fatty acid degradation
- ATP + CoA + Hexadecanoic acid => Diphosphate + AMP + Palmitoyl-CoA in the cytosol. Palmitate:CoA ligase (AMP-forming) (EC 6.2.1.3), encoded by IB49_05325 or IB49_15425. Included by getKEGGModelForOrganism (using HMMs)

Citrate cycle (TCA cycle), Glyoxylate and dicarboxylate metabolism, Carbon fixation pathways in prokaryotes
- Citrate <=> H2O + cis-Aconitate in the cytosol. citrate hydro-lyase (cis-aconitate-forming) (EC 4.2.1.3), encoded by IB49_16985. Included by getKEGGModelForOrganism (using HMMs)
- Isocitrate <=> H2O + cis-Aconitate in the cytosol. isocitrate hydro-lyase (cis-aconitate-forming) (EC 4.2.1.3), encoded by IB49_16985. Included by getKEGGModelForOrganism (using HMMs)

Valine, leucine and isoleucine degradation, Butanoate metabolism
- ATP + CoA + Acetoacetate => Diphosphate + AMP + Acetoacetyl-CoA in the cytosol. Acetoacetate:CoA ligase (AMP-forming) (EC 6.2.1.16), encoded by IB49_17760. Included by getKEGGModelForOrganism (using HMMs)

Glycine, serine and threonine metabolism, Glyoxylate and dicarboxylate metabolism
- NADP+ + D-Glycerate <=> NADPH + H+ + Hydroxypyruvate in the cytosol. D-Glycerate:NADP+ 2-oxidoreductase (EC 1.1.1.79, 1.1.1.81), encoded by IB49_06925 or IB49_03020 or IB49_17995 or IB49_12460. Included by getKEGGModelForOrganism (using HMMs)

Biosynthesis of siderophore group nonribosomal peptides
- NAD+ + (2S,3S)-2,3-Dihydro-2,3-dihydroxybenzoate => NADH + H+ + 2,3-Dihydroxybenzoate in the cytosol. 2,3-dihydro-2,3-dihydroxybenzoate:NAD+ oxidoreductase (EC 1.3.1.28), encoded by IB49_00340. Included by getKEGGModelForOrganism (using HMMs)
- 6 ATP + 3 L-Serine + 3 2,3-Dihydroxybenzoate => 6 Diphosphate + 6 AMP + 3 H+ + Enterochelin in the cytosol. 2,3-dihydroxybenzoate:L-serine ligase (EC 6.3.2.14), encoded by IB49_13605 or IB49_18355. Included by getKEGGModelForOrganism (using HMMs)

Glycine, serine and threonine metabolism, Cysteine and methionine metabolism, Methane metabolism
- NAD+ + 3-Phospho-D-glycerate <=> NADH + H+ + 3-Phosphonooxypyruvate in the cytosol. 3-Phospho-D-glycerate:NAD+ 2-oxidoreductase (EC 1.1.1.95), encoded by IB49_03020. Included by getKEGGModelForOrganism (using HMMs)
- 2-Oxoglutarate + O-Phospho-L-serine <=> L-Glutamate + 3-Phosphonooxypyruvate in the cytosol. 3-Phosphoserine:2-oxoglutarate aminotransferase (EC 2.6.1.52), encoded by IB49_13520. Included by getKEGGModelForOrganism (using HMMs)

Glycolysis / Gluconeogenesis, Glycine, serine and threonine metabolism, Methane metabolism
- 2-Phospho-D-glycerate <=> 3-Phospho-D-glycerate in the cytosol. D-phosphoglycerate 2,3-phosphomutase (EC 5.4.2.11, 5.4.2.12), encoded by IB49_07355 or IB49_03065. Included by getKEGGModelForOrganism (using HMMs)

Pentose phosphate pathway, Glutathione metabolism
- NADP+ + 6-Phospho-D-gluconate <=> NADPH + CO2 + D-Ribulose 5-phosphate in the cytosol. 6-phospho-D-gluconate:NADP+ 2-oxidoreductase (decarboxylating) (EC 1.1.1.44, 1.1.1.351), encoded by IB49_03505 or IB49_02195. Included by getKEGGModelForOrganism (using HMMs)
- NADP+ + 6-Phospho-D-gluconate <=> NADPH + H+ + 6-Phospho-2-dehydro-D-gluconate in the cytosol. 6-phospho-D-gluconate:NADP+ 2-oxidoreductase (EC 1.1.1.43), encoded by IB49_06925. Included by getKEGGModelForOrganism (using HMMs)

Pentose phosphate pathway, Pentose and glucuronate interconversions, Carbon fixation in photosynthetic organisms
- D-Ribulose 5-phosphate <=> D-Xylulose 5-phosphate in the cytosol. D-Ribulose-5-phosphate 3-epimerase (EC 5.1.3.1), encoded by IB49_16120. Included by getKEGGModelForOrganism (using HMMs)

Ubiquinone and other terpenoid-quinone biosynthesis, Phenylpropanoid biosynthesis, Biosynthesis of secondary metabolites - unclassified
- ATP + CoA + 4-Coumarate <=> Diphosphate + AMP + p-Coumaroyl-CoA in the cytosol. 4-Coumarate:CoA ligase (AMP-forming) (EC 6.2.1.12), encoded by IB49_05325. Included by getKEGGModelForOrganism (using HMMs)

Alanine, aspartate and glutamate metabolism, Butanoate metabolism
- 2-Oxoglutarate + 4-Aminobutanoate <=> L-Glutamate + Succinate semialdehyde in the cytosol. 4-aminobutanoate:2-oxoglutarate aminotransferase (EC 2.6.1.19), encoded by IB49_11235 or IB49_17520. Included by getKEGGModelForOrganism (using HMMs)
- Pyruvate + 4-Aminobutanoate <=> L-Alanine + Succinate semialdehyde in the cytosol. 4-aminobutanoate:pyruvate aminotransferase (EC 2.6.1.96), encoded by IB49_17520. Included by getKEGGModelForOrganism (using HMMs)

Taurine and hypotaurine metabolism
- 2-Oxoglutarate + Taurine <=> L-Glutamate + Sulfoacetaldehyde in the cytosol. taurine:2-oxoglutarate aminotransferase (EC 2.6.1.55), encoded by IB49_17520. Included by getKEGGModelForOrganism (using HMMs)
- Orthophosphate + H+ + Sulfoacetaldehyde <=> Sulfite + Acetyl phosphate in the cytosol. acetyl-phosphate:sulfite S-acetyltransferase (acyl-phosphate hydrolysing, 2-oxoethyl-forming) (EC 2.3.3.15), encoded by IB49_12360. Included by getKEGGModelForOrganism (using HMMs)

Phenylalanine, tyrosine and tryptophan biosynthesis, Novobiocin biosynthesis
- NAD+ + Prephenate => NADH + CO2 + 3-(4-Hydroxyphenyl)pyruvate in the cytosol. Prephenate:NAD+ oxidoreductase(decarboxylating) (EC 1.3.1.12), encoded by IB49_02755 or IB49_02760. Included by getKEGGModelForOrganism (using HMMs)

Glycine, serine and threonine metabolism, Cysteine and methionine metabolism, Lysine biosynthesis
- NADP+ + L-Homoserine <=> NADPH + H+ + L-Aspartate 4-semialdehyde in the cytosol. L-homoserine:NADP+ oxidoreductase (EC 1.1.1.3), encoded by IB49_08370. Included by getKEGGModelForOrganism (using HMMs)
- NADP+ + Orthophosphate + L-Aspartate 4-semialdehyde <=> NADPH + H+ + 4-Phospho-L-aspartate in the cytosol. L-Aspartate-4-semialdehyde:NADP+ oxidoreductase (phosphorylating) (EC 1.2.1.11), encoded by IB49_16610. Included by getKEGGModelForOrganism (using HMMs)

Steroid hormone biosynthesis, Steroid degradation
- NADP+ + Testosterone <=> NADPH + H+ + Androstenedione in the cytosol. testosterone:NADP+ 17-oxidoreductase (EC 1.1.1.51, 1.1.1.64), encoded by IB49_00335. Included by getKEGGModelForOrganism (using HMMs)

Cysteine and methionine metabolism, Arginine and proline metabolism, Glutathione metabolism
- Putrescine + S-Adenosylmethioninamine <=> H+ + 5'-Methylthioadenosine + Spermidine in the cytosol. S-adenosylmethioninamine:putrescine 3-aminopropyltransferase (EC 2.5.1.16), encoded by IB49_09580 or IB49_00660. Included by getKEGGModelForOrganism (using HMMs)

Lysine degradation, Tryptophan metabolism
- NAD+ + CoA + 2-Oxoadipate => NADH + CO2 + Glutaryl-CoA in the cytosol. 2-oxoadipate dehydrogenase complex (EC 1.2.4.2, 1.8.1.4, 2.3.1.61), encoded by IB49_15580 or IB49_15395 or IB49_03685. Included by getKEGGModelForOrganism (using HMMs)

Lysine biosynthesis, Lysine degradation
- 2-Oxoglutarate + L-2-Aminoadipate <=> L-Glutamate + 2-Oxoadipate in the cytosol. L-2-aminoadipate:2-oxoglutarate aminotransferase (EC 2.6.1.39), encoded by IB49_13970. Included by getKEGGModelForOrganism (using HMMs)

Benzoate degradation, Butanoate metabolism
- NADP+ + (S)-3-Hydroxybutanoyl-CoA <=> NADPH + H+ + Acetoacetyl-CoA in the cytosol. (S)-3-Hydroxybutanoyl-CoA:NADP+ oxidoreductase (EC 1.1.1.157), encoded by IB49_09530 or IB49_12160. Included by getKEGGModelForOrganism (using HMMs)

Glyoxylate and dicarboxylate metabolism, Butanoate metabolism
- NADP+ + (R)-3-Hydroxybutanoyl-CoA <=> NADPH + H+ + Acetoacetyl-CoA in the cytosol. (R)-3-Hydroxybutanoyl-CoA:NADP+ oxidoreductase (EC 1.1.1.36), encoded by IB49_16180. Included by getKEGGModelForOrganism (using HMMs)

Retinol metabolism
- NAD+ + Retinol <=> NADH + H+ + Retinal in the cytosol. retinol:NAD+ oxidoreductase (EC 1.1.1.1, 1.1.1.105), encoded by IB49_13935. Included by getKEGGModelForOrganism (using HMMs)

Citrate cycle (TCA cycle), Pyruvate metabolism, Butanoate metabolism, Carbon fixation pathways in prokaryotes
- FAD + Succinate + H+ => Fumarate + FADH2 in the cytosol. succinate:quinone oxidoreductase (EC 1.3.5.1, 1.3.5.4), encoded by IB49_05240. Included by getKEGGModelForOrganism (using HMMs)

Pyruvate metabolism, Propanoate metabolism
- NADP+ + (S)-Lactaldehyde <=> NADPH + H+ + Methylglyoxal in the cytosol. (S)-lactaldehyde:NADP+ oxidoreductase (EC 1.1.1.283, 1.2.1.49), encoded by IB49_13225. Included by getKEGGModelForOrganism (using HMMs)

Phenylalanine, tyrosine and tryptophan biosynthesis, Benzoxazinoid biosynthesis
- Indoleglycerol phosphate <=> D-Glyceraldehyde 3-phosphate + Indole in the cytosol. (1S,2R)-1-C-(indol-3-yl)glycerol 3-phosphate D-glyceraldehyde-3-phosphate-lyase (EC 4.1.2.8, 4.2.1.20), encoded by IB49_02770 or IB49_02775. Included by getKEGGModelForOrganism (using HMMs)

C5-Branched dibasic acid metabolism
- ATP + CoA + Itaconate <=> ADP + Orthophosphate + Itaconyl-CoA in the cytosol. Itaconate:CoA ligase (ADP-forming) (EC 6.2.1.5), encoded by IB49_16275 or IB49_16270. Included by getKEGGModelForOrganism (using HMMs)

Lysine degradation, Benzoate degradation, Tryptophan metabolism
- H+ + Glutaryl-CoA + Electron-transferring flavoprotein <=> CO2 + Crotonoyl-CoA + Reduced electron-transferring flavoprotein in the cytosol. glutaryl-CoA:electron-transfer flavoprotein 2,3-oxidoreductase (decarboxylating) (EC 1.3.8.6), encoded by IB49_12835. Included by getKEGGModelForOrganism (using HMMs)

Phenylalanine metabolism, Styrene degradation
- H2O + NAD+ + Phenylacetaldehyde => NADH + 2 H+ + Phenylacetic acid in the cytosol. Phenylacetaldehyde:NAD+ oxidoreductase (EC 1.2.1.5, 1.2.1.39), encoded by IB49_05715. Included by getKEGGModelForOrganism (using HMMs)
- H2O + 2-Phenylacetamide => Ammonia + H+ + Phenylacetic acid in the cytosol. 2-phenylacetamide amidohydrolase (EC 3.5.1.4), encoded by IB49_11830 or IB49_03125. Included by getKEGGModelForOrganism (using HMMs)

Arginine and proline metabolism, beta-Alanine metabolism
- H2O + NAD+ + 4-Aminobutyraldehyde => NADH + 2 H+ + 4-Aminobutanoate in the cytosol. 4-aminobutanal:NAD+ 1-oxidoreductase; (EC 1.2.1.3, 1.2.1.19, 1.2.1.-), encoded by IB49_05715. Included by getKEGGModelForOrganism (using HMMs)

Glycine, serine and threonine metabolism, Phenylalanine, tyrosine and tryptophan biosynthesis
- L-Serine + Indoleglycerol phosphate => H2O + L-Tryptophan + D-Glyceraldehyde 3-phosphate in the cytosol. L-serine hydro-lyase [adding 1-C-(indol-3-yl)glycerol 3-phosphate; L-tryptophan and glyceraldehyde-3-phosphate-forming] (EC 4.2.1.20), encoded by IB49_02770 or IB49_02775. Included by getKEGGModelForOrganism (using HMMs)

D-Glutamine and D-glutamate metabolism, Peptidoglycan biosynthesis
- ATP + L-Alanine + UDP-N-acetylmuramate => ADP + Orthophosphate + H+ + UDP-N-acetylmuramoyl-L-alanine in the cytosol. UDP-N-acetylmuramate:L-alanine ligase (ADP-forming) (EC 6.3.2.8), encoded by IB49_05935. Included by getKEGGModelForOrganism (using HMMs)
- ATP + D-Glutamate + UDP-N-acetylmuramoyl-L-alanine => ADP + Orthophosphate + H+ + UDP-N-acetylmuramoyl-L-alanyl-D-glutamate in the cytosol. UDP-N-acetylmuramoyl-L-alanine:D-glutamate ligase(ADP-forming) (EC 6.3.2.9), encoded by IB49_15860. Included by getKEGGModelForOrganism (using HMMs)

Lysine biosynthesis, Peptidoglycan biosynthesis
- ATP + meso-2,6-Diaminoheptanedioate + UDP-N-acetylmuramoyl-L-alanyl-D-glutamate => ADP + Orthophosphate + H+ + UDP-N-acetylmuramoyl-L-alanyl-gamma-D-glutamyl-meso-2,6-diaminopimelate in the cytosol. UDP-N-acetylmuramoyl-L-alanyl-D-glutamate:(L)-meso-2,6-diaminoheptanedioate gamma-ligase (ADP-forming); (EC 6.3.2.13), encoded by IB49_15845. Included by getKEGGModelForOrganism (using HMMs)
- ATP + D-Alanyl-D-alanine + UDP-N-acetylmuramoyl-L-alanyl-gamma-D-glutamyl-meso-2,6-diaminopimelate => ADP + Orthophosphate + H+ + UDP-N-acetylmuramoyl-L-alanyl-D-glutamyl-6-carboxy-L-lysyl-D-alanyl-D-alanine in the cytosol. UDP-N-acetylmuramoyl-L-alanyl-D-glutamyl-meso-2,6-diaminoheptanedioate:D-alanyl-D-alanine ligase(ADP-forming) (EC 6.3.2.10), encoded by IB49_15845. Included by getKEGGModelForOrganism (using HMMs)

Cysteine and methionine metabolism, Arginine and proline metabolism, beta-Alanine metabolism, Glutathione metabolism
- Spermidine + S-Adenosylmethioninamine <=> H+ + 5'-Methylthioadenosine + Spermine in the cytosol. S-adenosylmethioninamine:spermidine 3-aminopropyltransferase (EC 2.5.1.16, 2.5.1.22), encoded by IB49_09580 or IB49_00660. Included by getKEGGModelForOrganism (using HMMs)

Pentose and glucuronate interconversions, Mannose type O-glycan biosynthesis
- CTP + H+ + D-Ribitol 5-phosphate <=> Diphosphate + CDP-ribitol in the cytosol. CTP:D-ribitol-5-phosphate cytidylyltransferase (EC 2.7.7.40), encoded by IB49_10690. Included by getKEGGModelForOrganism (using HMMs)

Furfural degradation
- ATP + CoA + 2-Furoate <=> Diphosphate + AMP + 2-Furoyl-CoA in the cytosol. 2-furoate:CoA ligase (AMP-forming) (EC 6.2.1.31), encoded by IB49_16820. Included by getKEGGModelForOrganism (using HMMs)
- H2O + 2-Oxoglutaryl-CoA => CoA + 2-Oxoglutarate in the cytosol. RXN-13098, encoded by IB49_05315. Included by getKEGGModelForOrganism (using HMMs)

Fatty acid degradation, Lysine degradation, Benzoate degradation, Tryptophan metabolism, Aminobenzoate degradation, Butanoate metabolism, Carbon fixation pathways in prokaryotes
- (S)-3-Hydroxybutanoyl-CoA <=> H2O + Crotonoyl-CoA in the cytosol. (S)-3-hydroxybutanoyl-CoA hydro-lyase (EC 4.2.1.17), encoded by IB49_09530 or IB49_18375 or IB49_05315. Included by getKEGGModelForOrganism (using HMMs)

beta-Alanine metabolism, Propanoate metabolism, Carbon fixation pathways in prokaryotes
- 3-Hydroxypropionyl-CoA <=> H2O + Propenoyl-CoA in the cytosol. 3-Hydroxypropionyl-CoA hydro-lyase (EC 4.2.1.17, 4.2.1.116, 4.2.1.-), encoded by IB49_09530 or IB49_18375 or IB49_05315. Included by getKEGGModelForOrganism (using HMMs)

Purine metabolism, One carbon pool by folate
- 10-Formyltetrahydrofolate + 5'-Phosphoribosylglycinamide <=> H+ + Tetrahydrofolate + 5'-Phosphoribosyl-N-formylglycinamide in the cytosol. 10-formyltetrahydrofolate:5'-phosphoribosylglycinamide formyltransferase (EC 2.1.2.2), encoded by IB49_11745. Included by getKEGGModelForOrganism (using HMMs)
- 10-Formyltetrahydrofolate + 1-(5'-Phosphoribosyl)-5-amino-4-imidazolecarboxamide <=> Tetrahydrofolate + 1-(5'-Phosphoribosyl)-5-formamido-4-imidazolecarboxamide in the cytosol. 10-Formyltetrahydrofolate:5'-phosphoribosyl-5-amino-4-imidazolecarboxamide formyltransferase (EC 2.1.2.3), encoded by IB49_11750. Included by getKEGGModelForOrganism (using HMMs)

Valine, leucine and isoleucine biosynthesis, Pantothenate and CoA biosynthesis
- (R)-2,3-Dihydroxy-3-methylbutanoate => H2O + 3-Methyl-2-oxobutanoic acid in the cytosol. (R)-2,3-Dihydroxy-3-methylbutanoate hydro-lyase (EC 4.2.1.9), encoded by IB49_02040. Included by getKEGGModelForOrganism (using HMMs)

Lipopolysaccharide biosynthesis
- H2O + UDP-3-O-(3-hydroxytetradecanoyl)-N-acetylglucosamine <=> Acetate + UDP-3-O-(3-hydroxytetradecanoyl)-D-glucosamine in the cytosol. UDP-3-O-[(3R)-3-hydroxymyristoyl]-N-acetylglucosamine amidohydrolase (EC 3.5.1.108), encoded by IB49_09195. Included by getKEGGModelForOrganism (using HMMs)

Chlorocyclohexane and chlorobenzene degradation
- NAD+ + 2,5-Dichloro-2,5-cyclohexadiene-1,4-diol <=> NADH + H+ + 2,5-Dichlorohydroquinone in the cytosol. 2,5-dichloro-2,5-cyclohexadiene-1,4-diol:NAD+ oxidoreductase (EC 1.3.1.-), encoded by IB49_00335. Included by getKEGGModelForOrganism (using HMMs)
- 2 H+ + 3-Chloro-cis,cis-muconate <=> CO2 + Hydrochloric acid + Protoanemonin in the cytosol. rxn03691 (EC 5.5.1.1), encoded by IB49_09890. Included by getKEGGModelForOrganism (using HMMs)

Pentose phosphate pathway, Methane metabolism
- Formaldehyde + D-Ribulose 5-phosphate <=> D-arabino-Hex-3-ulose 6-phosphate in the cytosol. D-arabino-hex-3-ulose-6-phosphate formaldehyde-lyase (D-ribulose-5-phosphate-forming) (EC 4.1.2.43), encoded by IB49_02240. Included by getKEGGModelForOrganism (using HMMs)

Ethylbenzene degradation
- CoA + Benzoylacetyl-CoA => Acetyl-CoA + Benzoyl-CoA in the cytosol. rxn03796 (EC 2.3.1.16, 2.3.1.-), encoded by IB49_07135 or IB49_05740. Included by getKEGGModelForOrganism (using HMMs)

Styrene degradation
- H2O + Acrylamide => Ammonia + H+ + Acrylic acid in the cytosol. AMID5 (EC 3.5.1.4), encoded by IB49_11830 or IB49_03125. Included by getKEGGModelForOrganism (using HMMs)

Thiamine metabolism, Terpenoid backbone biosynthesis
- Pyruvate + H+ + D-Glyceraldehyde 3-phosphate <=> CO2 + 1-Deoxy-D-xylulose 5-phosphate in the cytosol. 1-Deoxy-D-xylulose-5-phosphate pyruvate-lyase (carboxylating) (EC 2.2.1.7), encoded by IB49_03750. Included by getKEGGModelForOrganism (using HMMs)

Polycyclic aromatic hydrocarbon degradation
- H2O + NAD+ + 2-Carboxybenzaldehyde => NADH + 2 H+ + Phthalate in the cytosol. 2-formylbenzoate:NAD+ oxidoreductase (EC 1.2.1.78), encoded by IB49_05715. Included by getKEGGModelForOrganism (using HMMs)

Limonene and pinene degradation
- H2O + NAD+ + Perillyl aldehyde => NADH + H+ + Perillic acid in the cytosol. Aldehyde:NAD+ oxidoreductase (EC 1.2.1.3), encoded by IB49_05715. Included by getKEGGModelForOrganism (using HMMs)

Streptomycin biosynthesis, Polyketide sugar unit biosynthesis, Acarbose and validamycin biosynthesis, Biosynthesis of vancomycin group antibiotics
- dTDP-glucose => H2O + dTDP-4-oxo-6-deoxy-D-glucose in the cytosol. dTDPglucose 4,6-hydro-lyase (EC 4.2.1.46), encoded by IB49_09140. Included by getKEGGModelForOrganism (using HMMs)

Biosynthesis of ansamycins
- D-Ribose 5-phosphate + Aminofructose 6-phosphate <=> Sedoheptulose 7-phosphate + Iminoerythrose 4-phosphate in the cytosol. sedoheptulose-7-phosphate:D-glyceraldehyde-3-phosphate glycolaldehydetransferase; (EC 2.2.1.1), encoded by IB49_16905. Included by getKEGGModelForOrganism (using HMMs)

Biosynthesis of vancomycin group antibiotics
- 4 Malonyl-CoA => H2O + 3 CoA + 4 CO2 + 3,5-Dihydroxyphenylacetyl-CoA in the cytosol. malonyl-CoA:malonyl-CoA malonyltransferase (3,5-dihydroxyphenylacetyl-CoA-forming) (EC 2.3.1.246), encoded by IB49_18375. Included by getKEGGModelForOrganism (using HMMs)

Polyketide sugar unit biosynthesis, Biosynthesis of vancomycin group antibiotics
- 2-Oxoglutarate + dTDP-3-amino-2,3,6-trideoxy-4-keto-D-glucose => L-Glutamate + dTDP-3,4-dioxo-2,6-dideoxy-D-glucose in the cytosol. dTDP-3-amino-2,3,6-trideoxy-4-keto-D-glucose:2-oxoglutarate aminotransferase (EC 2.6.1.-), encoded by IB49_08005. Included by getKEGGModelForOrganism (using HMMs)

Naphthalene degradation
- NAD+ + 1-Hydroxymethylnaphthalene <=> NADH + H+ + 1-Naphthaldehyde in the cytosol. 1-hydroxymethylnaphthalene:NAD+ oxidoreductase (EC 1.1.1.1), encoded by IB49_13935 or IB49_13915 or IB49_02205. Included by getKEGGModelForOrganism (using HMMs)
- NAD+ + (2-Naphthyl)methanol <=> NADH + H+ + 2-Naphthaldehyde in the cytosol. (2-naphthyl)methanol:NAD+ oxidoreductase (EC 1.1.1.1), encoded by IB49_13935 or IB49_13915 or IB49_02205. Included by getKEGGModelForOrganism (using HMMs)

Phenylalanine metabolism, Caprolactam degradation
- H2O + 5-Carboxy-2-pentenoyl-CoA <=> (3S)-3-Hydroxyadipyl-CoA in the cytosol. (3S)-3-hydroxyacyl-CoA hydro-lyase (EC 4.2.1.17), encoded by IB49_09530 or IB49_05315. Included by getKEGGModelForOrganism (using HMMs)
- NAD+ + (3S)-3-Hydroxyadipyl-CoA <=> NADH + H+ + 3-Oxoadipyl-CoA in the cytosol. (S)-3-hydroxyacyl-CoA:NAD+ oxidoreductase (EC 1.1.1.35, 1.1.1.157), encoded by IB49_09530 or IB49_12160. Included by getKEGGModelForOrganism (using HMMs)

Metabolism of xenobiotics by cytochrome P450
- NAD+ + Chloral hydrate <=> NADH + 2 H+ + Trichloroacetate in the cytosol. Chloral:NAD(P)+ oxidoreductase (EC 1.2.1.5), encoded by IB49_05715. Included by getKEGGModelForOrganism (using HMMs)
- NADH + H+ + Chloral hydrate <=> H2O + NAD+ + Trichloroethanol in the cytosol. trichloroethanol:NAD+ oxidoreductase (EC 1.1.1.1), encoded by IB49_13935. Included by getKEGGModelForOrganism (using HMMs)

Nitrotoluene degradation
- 2 NADPH + 2 H+ + Trinitrotoluene <=> H2O + 2 NADP+ + 4-Hydroxylamino-2,6-dinitrotoluene in the cytosol. rxn07804 (EC 1.-.-.-), encoded by IB49_03465 or IB49_00225. Included by getKEGGModelForOrganism (using HMMs)
- 2 NADH + 2 H+ + Trinitrotoluene <=> H2O + 2 NAD+ + 2-Hydroxylamino-4,6-dinitrotoluene in the cytosol. rxn07832 (EC 1.-.-.-), encoded by IB49_03465 or IB49_00225. Included by getKEGGModelForOrganism (using HMMs)

Fluorobenzoate degradation
- 3-Fluoro-cis,cis-muconate <=> 4-Fluoromuconolactone in the cytosol. 4-fluoromuconolactone lyase (decyclizing) (EC 5.5.1.1), encoded by IB49_09890. Included by getKEGGModelForOrganism (using HMMs)

Insect hormone biosynthesis
- H2O + NAD+ + 2-trans,6-trans-Farnesal => NADH + 2 H+ + Farnesoic acid in the cytosol. farnesal:NAD+ oxidoreductase (EC 1.2.1.3), encoded by IB49_05715. Included by getKEGGModelForOrganism (using HMMs)

Pentose phosphate pathway, Glycine, serine and threonine metabolism, Glycerolipid metabolism, Glyoxylate and dicarboxylate metabolism, Methane metabolism
- ATP + D-Glycerate => ADP + H+ + 2-Phospho-D-glycerate in the cytosol. ATP:(R)-glycerate 2-phosphotransferase (EC 2.7.1.165), encoded by IB49_09940. Included by getKEGGModelForOrganism (using HMMs)

Starch and sucrose metabolism, Streptomycin biosynthesis
- D-Glucose 1-phosphate <=> D-Glucose 6-phosphate in the cytosol. alpha-D-glucose 1,6-phosphomutase (EC 5.4.2.2, 5.4.2.5), encoded by IB49_13260 or IB49_12195 or IB49_09085. Included by getKEGGModelForOrganism (using HMMs)

Primary bile acid biosynthesis
- (25R)-3alpha,7alpha,12alpha-Trihydroxy-5beta-cholestan-26-oyl-CoA <=> (25S)-3alpha,7alpha,12alpha-Trihydroxy-5beta-cholestan-26-oyl-CoA in the cytosol. 3alpha,7alpha,12alpha-trihydroxy-5beta-cholestan-26-oyl-CoA 25-epimerase (EC 5.1.99.4), encoded by IB49_16830. Included by getKEGGModelForOrganism (using HMMs)
- (25R)-3alpha,7alpha-Dihydroxy-5beta-cholestanoyl-CoA <=> (25S)-3alpha,7alpha-Dihydroxy-5beta-cholestanoyl-CoA in the cytosol. 3alpha,7alpha-dihydroxy-5beta-cholestanoyl-CoA 25-epimerase (EC 5.1.99.4), encoded by IB49_16830. Included by getKEGGModelForOrganism (using HMMs)

Carbon fixation pathways in prokaryotes
- ATP + CoA + 4-Hydroxybutanoic acid => Diphosphate + AMP + 4-Hydroxybutyryl-CoA in the cytosol. 4-hydroxybutanoate:CoA ligase (AMP-forming) (EC 6.2.1.40), encoded by IB49_05325. Included by getKEGGModelForOrganism (using HMMs)
- Fumarate + Coenzyme M + Coenzyme B => Succinate + Coenzyme M 7-mercaptoheptanoylthreonine-phosphate heterodisulfide in the cytosol. fumarate CoM:CoB oxidoreductase (succinate forming) (EC 1.3.4.1), encoded by IB49_04865. Included by getKEGGModelForOrganism (using HMMs)

Butanoate metabolism, Carbon fixation pathways in prokaryotes
- NADPH + H+ + Succinyl-CoA <=> NADP+ + CoA + Succinate semialdehyde in the cytosol. succinate-semialdehyde:NADP+ oxidoreductase (CoA-acylating) (EC 1.2.1.76), encoded by IB49_01455. Included by getKEGGModelForOrganism (using HMMs)
- NADP+ + 4-Hydroxybutanoic acid <=> NADPH + H+ + Succinate semialdehyde in the cytosol. 4-hydroxybutanoate:NADP+ oxidoreductase (EC 1.1.1.-), encoded by IB49_17995. Included by getKEGGModelForOrganism (using HMMs)

Tyrosine metabolism, Phenylalanine, tyrosine and tryptophan biosynthesis
- H2O + NAD+ + L-Tyrosine => NADH + Ammonia + 2 H+ + 3-(4-Hydroxyphenyl)pyruvate in the cytosol. L-Tyrosine:NAD+ oxidoreductase (deaminating) (EC 1.4.1.20), encoded by IB49_03695. Included by getKEGGModelForOrganism (using HMMs)

Glycolysis / Gluconeogenesis, Pentose phosphate pathway
- H2O + NAD+ + D-Glyceraldehyde 3-phosphate => NADH + 2 H+ + 3-Phospho-D-glycerate in the cytosol. D-glyceraldehyde-3-phosphate:NAD+ oxidoreductase (EC 1.2.1.90), encoded by IB49_01455. Included by getKEGGModelForOrganism (using HMMs)

Monoterpenoid biosynthesis
- NADP+ + (R)-Ipsdienol <=> NADPH + H+ + Ipsdienone in the cytosol. (R)-ipsdienol:NADP+ oxidoreductase (EC 1.1.1.386), encoded by IB49_15245. Included by getKEGGModelForOrganism (using HMMs)
- NADPH + H+ + (6E)-8-Oxogeranial <=> NADP+ + cis-trans-Nepetalactol in the cytosol. 8-oxogeranial:NAD(P)+ oxidoreductase (cyclizing, cis-trans-nepetalactol forming) (EC 1.3.1.99), encoded by IB49_09520. Included by getKEGGModelForOrganism (using HMMs)

Caffeine metabolism
- NADH + Oxygen + H+ + 1,3,7-Trimethyluric acid <=> H2O + NAD+ + 1,3,7-Trimethyl-5-hydroxyisourate in the cytosol. 1,3,7-trimethylurate,NADH:oxygen oxidoreductase (1,3,7-trimethyl-5-hydroxyisourate forming) (EC 1.14.13.212), encoded by IB49_00320. Included by getKEGGModelForOrganism (using HMMs)

Acarbose and validamycin biosynthesis
- GTP + Valienol 1-phosphate <=> Diphosphate + GDP-valienol in the cytosol. GTP:valienol-1-phosphate guanylyltransferase (EC 2.7.7.91), encoded by IB49_06310. Included by getKEGGModelForOrganism (using HMMs)

Biosynthesis of enediyne antibiotics
- 7 NADPH + 7 H+ + 8 Malonyl-CoA + Acyl-carrier protein <=> 6 H2O + 7 NADP+ + 8 CoA + 8 CO2 + 3-Hydroxyhexadeca-4,6,8,10,12,14-hexaenoyl-[acp] in the cytosol. R11435, encoded by IB49_16175. Included by getKEGGModelForOrganism (using HMMs)

Tetracycline biosynthesis, Biosynthesis of type II polyketide backbone
- 8 Malonyl-CoA + Malonamoyl-[acyl-carrier protein] <=> 8 CoA + 8 CO2 + H+ + 18-Carbamoyl-3,5,7,9,11,13,15,17-octaoxooctadecanoyl-[acp] in the cytosol. malonyl-CoA:malonamoyl-[acyl-carrier protein] malonyltransferase (EC 2.3.1.260), encoded by IB49_14345. Included by getKEGGModelForOrganism (using HMMs)

Biosynthesis of secondary metabolites - other antibiotics, Biosynthesis of secondary metabolites - unclassified
- L-Glutamate + O-Phospho-L-serine <=> Orthophosphate + N-[(2S)-2-Amino-2-carboxyethyl]-L-glutamate in the cytosol. O-phospho-L-serine:L-glutamate N-(2S)-2-amino-2-carboxyethyltransferase (EC 2.5.1.140), encoded by IB49_17970. Included by getKEGGModelForOrganism (using HMMs)
- H2O + NAD+ + N-[(2S)-2-Amino-2-carboxyethyl]-L-glutamate <=> NADH + 2-Oxoglutarate + H+ + L-2,3-Diaminopropanoate in the cytosol. N-[(2S)-2-amino-2-carboxyethyl]-L-glutamate:NAD+ dehydrogenase (L-2,3-diaminopropanoate-forming) (EC 1.5.1.51), encoded by IB49_14860. Included by getKEGGModelForOrganism (using HMMs)

Prodigiosin biosynthesis
- L-Serine + Malonyl-CoA + Pyrrolyl-2-carboxyl-S-[acyl-carrier protein] <=> H2O + CoA + 2 CO2 + Acyl-carrier protein + 4-Hydroxy-2,2'-bipyrrole-5-methanol in the cytosol. R11667, encoded by IB49_02360. Included by getKEGGModelForOrganism (using HMMs)

Glutathione metabolism, Carbon fixation pathways in prokaryotes
- NADP+ + Isocitrate => NADPH + CO2 + 2-Oxoglutarate in the cytosol. Isocitrate:NADP+ oxidoreductase (decarboxylating), encoded by IB49_09780.

Pyrimidine metabolism, One carbon pool by folate
- 5,10-Methylenetetrahydrofolate + dUMP => dTMP + Dihydrofolate in the cytosol. 5,10-Methylenetetrahydrofolate:dUMP C-methyltransferase, encoded by IB49_00915.

Fatty acid biosynthesis, Prodigiosin biosynthesis
- H2O + Dodecanoyl-[acyl-carrier protein] => Acyl-carrier protein + ddca in the cytosol. Dodecanoyl-[acyl-carrier-protein] hydrolase, encoded by IB49_00680 or IB49_01350 or IB49_18150.